Atrazine degradation in Lactiplantibacillus plantarum
Subsystem of Lactobacillus plantarum strain O2T60C (Tjmoutinho/Lactobacillus), a genome-scale metabolic model of Lactiplantibacillus plantarum. It holds 4 reactions and 3 genes.
The model file names no subsystems; reactions are grouped by the subsystem or pathway that their identifiers have in BiGG, VMH, KEGG or MetaCyc, so a group may be only a fragment of its pathway.

1. rxn04779 (rxn04779_c), EC 3.5.4.-
   H2O + H+ + Cyromazine ⇌ NH3 + N-Cyclopropylammeline  (cytosol)
   Genes: 1590_._479_._peg_._690

2. rxn04780 (rxn04780_c), EC 3.5.4.-
   H2O + H+ + N-Cyclopropylammeline ⇌ NH3 + N-Cyclopropylammelide  (cytosol)
   Genes: 1590_._479_._peg_._690

3. rxn04781 (rxn04781_c), EC 3.5.4.-
   H2O + H+ + N-Cyclopropylammelide ⇌ Cyanuric acid + Cyclopropylamine  (cytosol)
   Genes: 1590_._479_._peg_._690

4. biuret amidohydrolase (rxn03849_c), EC 3.5.1.84
   H2O + Biuret ⇌ NH3 + Allophanate  (cytosol)
   Genes: 1590_._479_._peg_._3107 or 1590_._479_._peg_._708